Pathway: Tryptophan metabolism - Enterobacter sp. HK169
KEGG pathway enhk00380
Organism: Enterobacter sp. HK169 (Prokaryotes > Bacteria > Enterobacteria > Enterobacter)
Derived from the reference map by orthology, which does not show that the pathway is active here.
Only part of this genome's gene assignments is listed here.
Class: Metabolism > Amino acid metabolism

Reactions
- 3-Hydroxyanthranilate => Cinnavalininate. 2 3-Hydroxyanthranilate + 4 Oxygen <=> Cinnavalininate + 2 Superoxide + 2 Hydrogen peroxide + 2 H+ (R02670, EC 1.11.1.21, 1.11.1.6). Catalysed by catalase: katE (EnteroDNA1_00231); catalase-peroxidase: katG (EnteroDNA1_02656).
- Indolepyruvate => Indole-3-acetaldehyde. Indolepyruvate <=> Indole-3-acetaldehyde + CO2 (R01974, EC 4.1.1.74). Catalysed by indolepyruvate decarboxylase: ipdC (EnteroDNA1_01540).
- 2-Oxoadipate => Glutaryl-CoA. 2-Oxoadipate + CoA + NAD+ <=> Glutaryl-CoA + CO2 + NADH + H+ (R01933, EC 1.2.1.-). Catalysed by dihydrolipoyl dehydrogenase: lpdA (EnteroDNA1_03518); 2-oxoglutarate dehydrogenase E2 component (dihydrolipoamide succinyltransferase): sucB (EnteroDNA1_04016).
- Crotonoyl-CoA => (S)-3-Hydroxybutanoyl-CoA. (S)-3-Hydroxybutanoyl-CoA <=> Crotonoyl-CoA + H2O (R03026, EC 4.2.1.17). Catalysed by enoyl-CoA hydratase: paaF_1 (EnteroDNA1_00470); 3-hydroxyacyl-CoA dehydrogenase / enoyl-CoA hydratase / 3-hydroxybutyryl-CoA epimerase: fadJ (EnteroDNA1_01519); 3-hydroxyacyl-CoA dehydrogenase / enoyl-CoA hydratase / 3-hydroxybutyryl-CoA epimerase / enoyl-CoA isomerase: fadB (EnteroDNA1_02562).
- (S)-3-Hydroxybutanoyl-CoA => Acetoacetyl-CoA. (S)-3-Hydroxybutanoyl-CoA + NAD+ <=> Acetoacetyl-CoA + NADH + H+ (R01975, EC 1.1.1.35). Catalysed by 3-hydroxyacyl-CoA dehydrogenase / enoyl-CoA hydratase / 3-hydroxybutyryl-CoA epimerase: fadJ; 3-hydroxyacyl-CoA dehydrogenase / enoyl-CoA hydratase / 3-hydroxybutyryl-CoA epimerase / enoyl-CoA isomerase: fadB.
- Acetoacetyl-CoA => Acetyl-CoA. 2 Acetyl-CoA <=> CoA + Acetoacetyl-CoA (R00238, EC 2.3.1.9). Catalysed by acetyl-CoA C-acetyltransferase: thlA_1 (EnteroDNA1_00257), thlA_2 (EnteroDNA1_01976).
